# Nitrogen cycle - Halogeometricum borinquense
KEGG pathway hbo01310
Organism: Halogeometricum borinquense (Prokaryotes > Archaea > Methanobacteriota > Halogeometricum)
Derived from the reference map by orthology, which does not show that the pathway is active here.
Class: Pathway map

This map is essentially the same as map00910 Nitrogen metabolism, but an emphasis here is how chemical compounds are transformed as a biogeochemical cycle and how different microorganisms are involved in specific transformation processes represented by KEGG module M numbers. They include: nitrogen fixation of converting atmospheric nitrogen to ammonia by diazotrophs, such as Rhizobium and Klebsiella, nitrification or oxidation of ammonia to nitrite and nitrate by denitrifying bacteria, such as Nitrosospira, denitrification or reduction of nitrate ultimately to molecular nitrogen by denitrifying bacteria, such as Pseudomonas, dissimilatory nitrate reduction from nitrate to ammonia by many bacteria including Enterobacteria, and annamox or anaerobic ammonium oxidation for conversion of nitrite and ammonium ion directly to molecular nitrogen by certain Planctomycetota. In the nitrogen cycle, eukaryotes are involved only in the energy-consuming assimilatory nitrate reduction. More details of organism groups responsible for each transformation step can be viewed from Taxonomy mapping.

## Denitrification, nitrate => nitrogen (module M00529, partly present)
Step 1: Nitrate => Nitrite. Nitrite + Acceptor + H2O <=> Nitrate + Reduced acceptor (R00798, EC 1.7.99.-). Catalysed by nitrate reductase / nitrite oxidoreductase, alpha subunit: Hbor_35040; nitrate reductase / nitrite oxidoreductase, beta subunit: Hbor_35050.
Step 2: Nitrite => Nitric oxide. Nitric oxide + H2O + Ferricytochrome c <=> Nitrite + Ferrocytochrome c + H+ (R00783, EC 1.7.2.1). Catalysed by nitrite reductase (NO-forming): Hbor_34290. Alternatively: Nitric oxide + H2O + Oxidized azurin <=> Nitrite + Reduced azurin + H+ (R00785, EC 1.7.2.1). Catalysed by nitrite reductase (NO-forming): Hbor_34290.
Step 3: Nitric oxide => Nitrous oxide. 2 Nitric oxide + 2 Ferrocytochrome c + 2 H+ <=> Nitrous oxide + 2 Ferricytochrome c + H2O (R00294, EC 1.7.2.5). Catalysed by nitric oxide reductase subunit B: Hbor_34300.
Step 4: Nitrous oxide => Nitrogen. Nitrogen + 2 Ferricytochrome c + H2O <=> Nitrous oxide + 2 Ferrocytochrome c + 2 H+ (R02804, EC 1.7.2.4). Catalysed by nitrous-oxide reductase: Hbor_30430.

## Further reactions
* Nitrite => Ammonia. Ammonia + 2 H2O + 6 Oxidized ferredoxin <=> Nitrite + 6 Reduced ferredoxin + 6 H+ (R00790, EC 1.7.7.1). Catalysed by ferredoxin-nitrite reductase: Hbor_04420, Hbor_39920.
* Nitrate => Nitrite. Nitrate + Hydroquinone <=> Nitrite + Quinone + H2O (R09497, EC 1.7.5.1). Catalysed by nitrate reductase / nitrite oxidoreductase, alpha subunit: Hbor_35040; nitrate reductase / nitrite oxidoreductase, beta subunit: Hbor_35050.
